One subsystem of Generated by homology with MetaCyc database (JunGeng/Microbiota-D3), a genome-scale metabolic model of Roseburia intestinalis: 7 reactions and 7 genes.

reaction | equation | compartment | EC | gene rule | PMID
cob(I)alamin-dependent methionine synthase | 5-METHYL-THF-GLU-N + L-homocysteine → L-methionine + H4PteGlun | system | 2.1.1.13 | WP_006855754.1 | -
serine hydroxymethyltransferase;5,10-methylenetetrahydrofolate:glycine hydroxymethyltransferase | L-serine + H4PteGlun ⇌ glycine + (-)CH2H4folate + H2O | system | 2.1.2.1 | WP_006856449.1 | -
5,10-methylenetetrahydrofolate reductase;methylene tetrahydrofolate reductase | (-)CH2H4folate + NADH + H+ → 5-METHYL-THF-GLU-N + NAD+ | system | 1.5.1.20 | WP_006858489.1 or WP_006859631.1 | -
NADP-dependent methylene tetrahydrofolate dehydrogenase;NADP+-dependent methylenetetrahydrofolate dehydrogenase;NADP-dependent methylenetetrahydrofolate dehydrogenase;5,10-methylenetetrahydrofolate:NADP+ oxidoreductase | (-)CH2H4folate + NADP+ ⇌ 5-10-METHENYL-THF-GLU-N + NADPH | system | 1.5.1.5 | WP_044998497.1 | -
5,10-methenyltetrahydrofolate hydrolase | 5-10-METHENYL-THF-GLU-N + H2O → N5-Formyl-THF-Glu-N + H+ | system | - | WP_006856449.1 | -
methenyl tetrahydrofolate cyclohydrolase;methenyltetrahydrofolate cyclohydrolase;5,10-methenyltetrahydrofolate 5-hydrolase (decyclizing);5,10-methenyl-tetrahydropteroyl-[gamma-Glu] 5-hydrolase (decyclizing) | 5-10-METHENYL-THF-GLU-N + H2O ⇌ FORMYL-THF-GLU-N + H+ | system | 3.5.4.9 | WP_006855594.1 or WP_044998497.1 | -
formate--tetrahydrofolate ligase;formate:tetrahydrofolate ligase;formyltetrahydrofolate synthetase;formate:tetrahydropteroylpolyglutamate ligase;formate-tetrahydrofolate ligase | ATP + formate + H4PteGlun ⇌ ADP + FORMYL-THF-GLU-N + phosphate | system | 6.3.4.3 | WP_006858302.1 | -

Genes: WP_006855754.1, WP_006856449.1, WP_006858302.1, WP_006858489.1, WP_006859631.1, WP_044998497.1, WP_006855594.1

Subsystem: folate transformations II